DoH1_transposed_filled_constrained (YahyaFarooqi/AntiGEM): Arginine and proline metabolism
Organism: Bacillus subtilis subsp. subtilis str. 168
10 reactions and 15 genes.
The model file names no subsystems; reactions are grouped by the subsystem or pathway that their identifiers have in BiGG, VMH, KEGG or MetaCyc, so a group may be only a fragment of its pathway.

1. Acetylglutamate kinase, EC 2.7.2.8
   N-Acetyl-L-glutamate + ATP → N-Acetyl-L-glutamyl 5-phosphate + ADP  (cytosol)
   Genes: argB

2. N-acetyl-g-glutamyl-phosphate reductase, EC 1.2.1.38
   N-Acetyl-L-glutamate 5-semialdehyde + NADP+ + Phosphate ⇌ N-Acetyl-L-glutamyl 5-phosphate + H+ + NADPH  (cytosol)
   Genes: argC

3. Acetylornithine transaminase, EC 2.6.1.11
   N2-Acetyl-L-ornithine + 2-Oxoglutarate ⇌ N-Acetyl-L-glutamate 5-semialdehyde + L-Glutamate  (cytosol)
   Genes: argD

4. Glutamate 5-kinase, EC 2.7.2.11
   ATP + L-Glutamate → ADP + L-Glutamate 5-phosphate  (cytosol)
   Genes: proB or proJ

5. Glutamate-5-semialdehyde dehydrogenase, EC 1.2.1.41
   L-Glutamate 5-phosphate + H+ + NADPH → L-Glutamate 5-semialdehyde + NADP+ + Phosphate  (cytosol)
   Genes: proA

6. L-glutamate 5-semialdehyde dehydratase (spontaneous)
   L-Glutamate 5-semialdehyde ⇌ 1-Pyrroline-5-carboxylate + H2O + H+  (cytosol)

7. Pyrroline-5-carboxylate reductase, EC 1.5.1.2
   1-Pyrroline-5-carboxylate + 2 H+ + NADPH ⇌ NADP+ + L-Proline  (cytosol)
   Genes: proCC or proH or proI

8. Argininosuccinate synthase, EC 6.3.4.5
   L-Aspartate + ATP + L-Citrulline ⇌ AMP + N(omega)-(L-Arginino)succinate + H+ + Diphosphate  (cytosol)
   Genes: argG

9. Argininosuccinate lyase, EC 4.3.2.1
   N(omega)-(L-Arginino)succinate ⇌ L-Arginine + Fumarate  (cytosol)
   Genes: argH

10. Carbamoyl-phosphate synthase (glutamine-hydrolysing), EC 6.3.5.5
   2 ATP + L-Glutamine + H2O + Bicarbonate → 2 ADP + Carbamoyl phosphate + L-Glutamate + 2 H+ + Phosphate  (cytosol)
   Genes: (carA and carB) or (pyrAA and pyrAB)

Genes: argB, argD, argH, argG, argC, carA, carB, pyrAA, pyrAB, proA, proB, proJ, proCC, proH, proI